Tyrosine metabolism in Enterococcus faecium E1258
Subsystem of AGORA2 Enterococcus faecium E1258, a genome-scale metabolic model of Enterococcus faecium E1258, version 2.01. It holds 5 reactions and 8 genes.

1. 3-Hydroxy-L-Tyrosine Carboxy-Lyase, EC 4.1.1.28
   L-dopa + proton → Carbon dioxide + Dopamine  (cytosol)
   Genes: 1138892.3.1407.peg or 1138892.3.1471.peg

2. prephenate dehydrogenase, EC 1.3.1.12
   Nicotinamide adenine dinucleotide + Prephenate → 3-(4-hydroxyphenyl)pyruvate + Carbon dioxide + Nicotinamide adenine dinucleotide - reduced  (cytosol)
   Genes: 1138892.3.49_15.peg

3. Tyrosine Transaminase, EC 2.6.1.1, 2.6.1.5, 2.6.1.57, 2.6.1.9
   2-Oxoglutarate + L-tyrosine ⇌ 3-(4-hydroxyphenyl)pyruvate + L-glutamate  (cytosol)
   Genes: 1138892.3.2077_21.peg or 1138892.3.298_21.peg or 1138892.3.433_21.peg or 1138892.3.648_21.peg

4. PrephenateNADP+ oxidoreductase(decarboxylating), EC 1.3.1.13
   Nicotinamide adenine dinucleotide phosphate + Prephenate → 3-(4-hydroxyphenyl)pyruvate + Carbon dioxide + Nicotinamide adenine dinucleotide phosphate - reduced  (cytosol)
   Genes: OGW_RS06370

5. L-Tyrosine Carboxy-Lyase, EC 4.1.1.25, 4.1.1.28
   proton + L-tyrosine → Carbon dioxide + Tyramine  (cytosol)
   Genes: 1138892.3.1407.peg or 1138892.3.1471.peg